Channel-type facilitator in an organism or community that the file does not name
Subsystem of SRR9220558.asm1 (Gibbons-Lab/2021_microbiome_course_data), a genome-scale metabolic model of an organism or community that the file does not name. It holds 3 reactions and 10 genes.
The model file names no subsystems; reactions are grouped by the subsystem or pathway that their identifiers have in BiGG, VMH, KEGG or MetaCyc, so a group may be only a fragment of its pathway.

- H+ [extracellular space] + Potassium [cytosol] -> H+ [cytosol] + Potassium [extracellular space]. Potassium transport out via proton antiport, encoded by k141_189_198. Rhea 29467, 29468; MetaNetX MNXR100939.
- Nitrite [cytosol] <-> Nitrite [extracellular space]. Nitrite transport, extracellular, encoded by k141_240_256 or k141_272_106 or k141_29_184 or k141_56_11 or k141_95_2. Rhea 28983, 28984; MetaNetX MNXR101912.
- Zinc [extracellular space] -> Zinc [cytosol]. Cation Diffusion Facilitator (Cdf) Tcdb:2.A.4.2.3, encoded by k141_150_35 or k141_212_81 or k141_223_33 or k141_29_12.